One subsystem of 2702.92 (emmamglass/bacterialvaginosis_interactions), a genome-scale metabolic model of Gardnerella vaginalis: 6 reactions and 6 genes.
The model file names no subsystems; reactions are grouped by the subsystem or pathway that their identifiers have in BiGG, VMH, KEGG or MetaCyc, so a group may be only a fragment of its pathway.
Gene identifiers with a prefix, such as gvg:HMPREF0421_20100, appear to be sequence matches in KEGG and can belong to other species.

1. R06099, EC 3.2.1.23
   LacCer + H2O ⇌ alpha-D-Galactose + Glucocerebroside  (cytosol)
   Genes: gvg:HMPREF0421_20100 or alus:STSP2_02529 or lrs:PX52LOC_03356

2. Sulfatide sulfohydrolase, EC 3.1.6.1, 3.1.6.8
   Sulfatide + H2O ⇌ Cerebroside + Sulfate + H+  (cytosol)
   Genes: vir:X953_15095

3. Acylneuraminyl hydrolase, EC 3.2.1.18
   5-acetamido-3,5-dideoxy-D-glycero-beta-D-galacto-non-2-ulopyranosonate + Cerebroside ⇌ GM4 + H2O  (cytosol)
   Genes: gvg:HMPREF0421_20186 or erm:EYR00_12930

4. ATP:sphinganine 1-phosphotransferase, EC 2.7.1.91
   Sphinganine + ATP ⇌ Sphinganine 1-phosphate + ADP + H+  (cytosol)

5. Sphinganine:NADP+ 3-oxidoreductase, EC 1.1.1.102
   NADP + Sphinganine ⇌ 3-Dehydrosphinganine + NADPH + H+  (cytosol)

6. Palmitoyl-CoA:L-serine C-palmitoyltransferase (decarboxylating), EC 2.3.1.50
   L-Serine + H+ + Palmitoyl-CoA ⇌ 3-Dehydrosphinganine + CoA + CO2  (cytosol)

Subsystem: Sphingolipid metabolism